Drug metabolism - other enzymes in Dialister sp. Marseille-P5638 & CAG:357 (metagenomic species pangenome msp_0215)
Subsystem of Gut microbiome atlas model msp_0215, a genome-scale metabolic model of Dialister sp. Marseille-P5638 & CAG:357 (metagenomic species pangenome msp_0215). It holds 10 reactions.
The model file names no subsystems; reactions are grouped by the subsystem or pathway that their identifiers have in BiGG, VMH, KEGG or MetaCyc, so a group may be only a fragment of its pathway.

reaction | equation | compartment | EC | gene rule | PMID
5'-deoxy-5-fluorocytidine aminohydrolase | NH3 + Doxifluridine → H2O + H+ + 5'-Deoxy-5-fluorocytidine | cytosol | 3.5.4.5 | - | -
5-fluorouridine:phosphate alpha-D-ribosyltransferase | Ribose 1-phosphate + 5-FU ⇌ Phosphate + H+ + 5-Fluorouridine | cytosol | 2.4.2.3 | - | -
ATP:5-fluorouridine 5'-phosphotransferase | ATP + 5-Fluorouridine ⇌ ADP + 5-Fluorouridine monophosphate | cytosol | 2.7.1.48 | - | -
5-fluorouridine monophosphate:diphosphate | PRPP + 5-FU → PPi + 5-Fluorouridine monophosphate | cytosol | 2.4.2.10 | - | -
ATP:5-fluorodeoxyuridine 5'-phosphotransferase | ATP + Floxuridine → ADP + 5-Fluorodeoxyuridine monophosphate | cytosol | 2.7.1.21 | - | -
6-thioinosine 5'-monophosphate:diphosphate | PRPP + Mercaptopurine ⇌ PPi + 6-Thioinosine 5'-monophosphate | cytosol | 2.4.2.8 | - | -
6-thioinosine 5'-monophosphate:NAD+ oxidoreductase | H2O + NAD + 6-Thioinosine 5'-monophosphate ⇌ NADH + H+ + 6-Thioxanthine 5'-monophosphate | cytosol | 1.1.1.205 | - | -
6-methylthiopurine 5'-monophosphate ribonucleotide:diphosphate | PRPP + 6-Methylmercaptopurine → PPi + 6-Methylthioinosine-5'-monophosphate | cytosol | 2.4.2.8 | - | -
6-thioguanosine monophosphate:diphosphate | PRPP + Thioguanine ⇌ PPi + 6-Thioguanosine monophosphate | cytosol | 2.4.2.8 | - | -
6-thioxanthine 5'-monophosphate:L-glutamine amido-ligase | PPi + AMP + L-Glutamate + H+ + 6-Thioguanosine monophosphate → H2O + ATP + L-Glutamine + 6-Thioxanthine 5'-monophosphate | cytosol | 6.3.5.2 | - | -